De Novo Triacylglycerol Biosynthesis TG(16:1(9Z)/22:4(7Z,10Z,13Z,16Z)/18:1(11Z)) (SMP0154604)

Organism: Bos taurus
Category: Metabolite Pathway / Metabolic
Propagated by homology from SMP0021514

Description
A triglyceride (TG, triacylglycerol, TAG, or triacylglyceride) is an ester derived from glycerol and three fatty acids. Triglycerides are the main constituents of body fat in humans and other animals, as well as vegetable fat. They are also present in the blood to enable the bidirectional transference of adipose fat and blood glucose from the liver, and are a major component of human skin oils. (Wikipedia) De novo biosynthesis of triglycerides is also known as the phosphatidic acid pathway, and it is mainly associated with the liver and adipose tissue. All membrane-localized enzymes are coloured dark green in the image. First, dihydroxyacetone phosphate (or glycerone phosphate) from glycolysis is used by the cytosolic enzyme glycerol-3-phosphate dehydrogenase [NAD(+)] to synthesize sn-glycerol 3-phosphate. Second, the mitochondrial outer membrane enzyme glycerol-3-phosphate acyltransferase esterifies an acyl-group to the sn-1 position of sn-glycerol 3-phosphate to form 1-acyl-sn-glycerol 3-phosphate (lysophosphatidic acid or LPA). The next three steps are localized to the endoplasmic reticulum membrane. The enzyme 1-acyl-sn-glycerol-3-phosphate acyltransferase converts LPA into phosphatidic acid (1,2-diacyl-sn-glycerol 3-phosphate) by esterifying an acyl-group to the sn-2 position of the glycerol backbone. Next, magnesium-dependent phosphatidate phosphatase catalyzes the conversion of phosphatidic acid into diacylglycerol. Last, the enzyme diacylglycerol O-acyltransferase synthesizes triacylglycerol from diacylglycerol and a fatty acyl-CoA.

Reactions among these elements
1. Dihydroxyacetone phosphate + NADH => Glycerol 3-phosphate + NAD; enzyme: Glycerol-3-phosphate dehydrogenase [NAD(+)], cytoplasmic (GPD1)
2. Palmitoleyl-CoA + Glycerol 3-phosphate => Coenzyme A + LysoPA(16:1(9Z)/0:0); enzyme: Glycerol-3-phosphate acyltransferase (GNPAT), glycerol-3-phosphate acyltransferase
3. LysoPA(16:1(9Z)/0:0) + Adrenoyl-CoA => Coenzyme A + PA(16:1(9Z)/22:4(7Z,10Z,13Z,16Z)); enzyme: 1-Acyl-sn-glycerol-3-phosphate acyltransferase (AGPAT1)
4. PA(16:1(9Z)/22:4(7Z,10Z,13Z,16Z)) + Water => DG(16:1(9Z)/22:4(7Z,10Z,13Z,16Z)/0:0) + Phosphate; enzyme: Phosphatidate phosphatase
5. DG(16:1(9Z)/22:4(7Z,10Z,13Z,16Z)/0:0) + cis-Vaccenoyl-CoA => TG(16:1(9Z)/22:4(7Z,10Z,13Z,16Z)/18:1(11Z)) + Coenzyme A; enzyme: Diacylglycerol O-acyltransferase

Proteins
Glycerol-3-phosphate dehydrogenase [NAD(+)], cytoplasmic (GPD1, Q5EA88)

Metabolites
Adrenoyl-CoA; cis-Vaccenoyl-CoA; Coenzyme A; DG(16:1(9Z)/22:4(7Z,10Z,13Z,16Z)/0:0); Dihydroxyacetone phosphate; Glycerol 3-phosphate; Hydrogen Ion; LysoPA(16:1(9Z)/0:0); NAD; NADH; PA(16:1(9Z)/22:4(7Z,10Z,13Z,16Z)); Palmitoleyl-CoA; Phosphate; TG(16:1(9Z)/22:4(7Z,10Z,13Z,16Z)/18:1(11Z)); Water

References
PMID 16305752, PMID 16276094, PMID 11860120, PMID 19393038, PMID 11827942, PMID 12077321